Pathway: Metabolic pathways - Helicobacter pylori BM012A (part 1 of 4)
KEGG pathway heb01100
Organism: Helicobacter pylori BM012A (Prokaryotes > Bacteria > Campylobacterota > Helicobacter)
The steps and any description are KEGG's general ones. This genome's genes are matched to them by orthology.
Class: Pathway map

## Fatty acid biosynthesis, elongation (module M00083, complete in this genome)
1. Acetyl-[acyl-carrier protein] + Malonyl-[acyl-carrier protein] <=> Acetoacetyl-[acp]. Acetyl-[acyl-carrier protein] + Malonyl-[acyl-carrier protein] <=> Acetoacetyl-[acp] + CO2 + Acyl-carrier protein (R04355, EC 2.3.1.179). Catalysed by 3-oxoacyl-[acyl-carrier-protein] synthase II: U063_0865.
2. Acetoacetyl-[acp] <=> (3R)-3-Hydroxybutanoyl-[acyl-carrier protein]. (3R)-3-Hydroxybutanoyl-[acyl-carrier protein] + NADP+ <=> Acetoacetyl-[acp] + NADPH + H+ (R04533, EC 1.1.1.100). Catalysed by 3-oxoacyl-[acyl-carrier protein] reductase: U063_0867.
3. (3R)-3-Hydroxybutanoyl-[acyl-carrier protein] <=> But-2-enoyl-[acyl-carrier protein]. (3R)-3-Hydroxybutanoyl-[acyl-carrier protein] <=> But-2-enoyl-[acyl-carrier protein] + H2O (R04428, EC 4.2.1.59). Catalysed by 3-hydroxyacyl-[acyl-carrier-protein] dehydratase: U063_0081.
4. But-2-enoyl-[acyl-carrier protein] <=> Butyryl-[acp]. Butyryl-[acp] + NAD+ <=> But-2-enoyl-[acyl-carrier protein] + NADH + H+ (R04429, EC 1.3.1.9). Catalysed by enoyl-[acyl-carrier protein] reductase I: U063_0535. Alternatively: Butyryl-[acp] + NADP+ <=> But-2-enoyl-[acyl-carrier protein] + NADPH + H+ (R04430, EC 1.3.1.10). Catalysed by enoyl-[acyl-carrier protein] reductase I: U063_0535.
5. Butyryl-[acp] + Malonyl-[acyl-carrier protein] <=> 3-Oxohexanoyl-[acp]. Butyryl-[acp] + Malonyl-[acyl-carrier protein] <=> 3-Oxohexanoyl-[acp] + CO2 + Acyl-carrier protein (R04952, EC 2.3.1.179). Catalysed by 3-oxoacyl-[acyl-carrier-protein] synthase II: U063_0865.
6. 3-Oxohexanoyl-[acp] <=> (3R)-3-Hydroxyhexanoyl-[acyl-carrier protein]. (3R)-3-Hydroxyhexanoyl-[acyl-carrier protein] + NADP+ <=> 3-Oxohexanoyl-[acp] + NADPH + H+ (R04953, EC 1.1.1.100). Catalysed by 3-oxoacyl-[acyl-carrier protein] reductase: U063_0867.
7. (3R)-3-Hydroxyhexanoyl-[acyl-carrier protein] <=> trans-Hex-2-enoyl-[acp]. (3R)-3-Hydroxyhexanoyl-[acyl-carrier protein] <=> trans-Hex-2-enoyl-[acp] + H2O (R04954, EC 4.2.1.59). Catalysed by 3-hydroxyacyl-[acyl-carrier-protein] dehydratase: U063_0081.
8. trans-Hex-2-enoyl-[acp] <=> Hexanoyl-[acp]. Hexanoyl-[acp] + NAD+ <=> trans-Hex-2-enoyl-[acp] + NADH + H+ (R04955, EC 1.3.1.9). Catalysed by enoyl-[acyl-carrier protein] reductase I: U063_0535. Alternatively: Hexanoyl-[acp] + NADP+ <=> trans-Hex-2-enoyl-[acp] + NADPH + H+ (R04956, EC 1.3.1.10). Catalysed by enoyl-[acyl-carrier protein] reductase I: U063_0535.
9. Hexanoyl-[acp] + Malonyl-[acyl-carrier protein] <=> 3-Oxooctanoyl-[acp]. Hexanoyl-[acp] + Malonyl-[acyl-carrier protein] <=> 3-Oxooctanoyl-[acp] + CO2 + Acyl-carrier protein (R04957, EC 2.3.1.179). Catalysed by 3-oxoacyl-[acyl-carrier-protein] synthase II: U063_0865.
10. 3-Oxooctanoyl-[acp] <=> (3R)-3-Hydroxyoctanoyl-[acyl-carrier protein]. (3R)-3-Hydroxyoctanoyl-[acyl-carrier protein] + NADP+ <=> 3-Oxooctanoyl-[acp] + NADPH + H+ (R04536, EC 1.1.1.100). Catalysed by 3-oxoacyl-[acyl-carrier protein] reductase: U063_0867.
11. (3R)-3-Hydroxyoctanoyl-[acyl-carrier protein] <=> trans-Oct-2-enoyl-[acp]. (3R)-3-Hydroxyoctanoyl-[acyl-carrier protein] <=> trans-Oct-2-enoyl-[acp] + H2O (R04537, EC 4.2.1.59). Catalysed by 3-hydroxyacyl-[acyl-carrier-protein] dehydratase: U063_0081.
12. trans-Oct-2-enoyl-[acp] <=> Octanoyl-[acp]. Octanoyl-[acp] + NAD+ <=> trans-Oct-2-enoyl-[acp] + NADH + H+ (R04958, EC 1.3.1.9). Catalysed by enoyl-[acyl-carrier protein] reductase I: U063_0535. Alternatively: Octanoyl-[acp] + NADP+ <=> trans-Oct-2-enoyl-[acp] + NADPH + H+ (R04959, EC 1.3.1.10). Catalysed by enoyl-[acyl-carrier protein] reductase I: U063_0535.
13. Octanoyl-[acp] + Malonyl-[acyl-carrier protein] <=> 3-Oxodecanoyl-[acp]. Octanoyl-[acp] + Malonyl-[acyl-carrier protein] <=> 3-Oxodecanoyl-[acp] + CO2 + Acyl-carrier protein (R04960, EC 2.3.1.179). Catalysed by 3-oxoacyl-[acyl-carrier-protein] synthase II: U063_0865.
14. 3-Oxodecanoyl-[acp] <=> (3R)-3-Hydroxydecanoyl-[acyl-carrier protein]. (3R)-3-Hydroxydecanoyl-[acyl-carrier protein] + NADP+ <=> 3-Oxodecanoyl-[acp] + NADPH (R04534, EC 1.1.1.100). Catalysed by 3-oxoacyl-[acyl-carrier protein] reductase: U063_0867.
15. (3R)-3-Hydroxydecanoyl-[acyl-carrier protein] <=> trans-Dec-2-enoyl-[acp]. (3R)-3-Hydroxydecanoyl-[acyl-carrier protein] <=> trans-Dec-2-enoyl-[acp] + H2O (R04535, EC 4.2.1.59). Catalysed by 3-hydroxyacyl-[acyl-carrier-protein] dehydratase: U063_0081.
16. trans-Dec-2-enoyl-[acp] <=> Decanoyl-[acp]. Decanoyl-[acp] + NAD+ <=> trans-Dec-2-enoyl-[acp] + NADH + H+ (R04961, EC 1.3.1.9). Catalysed by enoyl-[acyl-carrier protein] reductase I: U063_0535. Alternatively: Decanoyl-[acp] + NADP+ <=> trans-Dec-2-enoyl-[acp] + NADPH + H+ (R04962, EC 1.3.1.10). Catalysed by enoyl-[acyl-carrier protein] reductase I: U063_0535.
17. Decanoyl-[acp] + Malonyl-[acyl-carrier protein] <=> 3-Oxododecanoyl-[acp]. Decanoyl-[acp] + Malonyl-[acyl-carrier protein] <=> 3-Oxododecanoyl-[acp] + CO2 + Acyl-carrier protein (R04963, EC 2.3.1.179). Catalysed by 3-oxoacyl-[acyl-carrier-protein] synthase II: U063_0865.
18. 3-Oxododecanoyl-[acp] <=> (3R)-3-Hydroxydodecanoyl-[acyl-carrier protein]. (3R)-3-Hydroxydodecanoyl-[acyl-carrier protein] + NADP+ <=> 3-Oxododecanoyl-[acp] + NADPH + H+ (R04964, EC 1.1.1.100). Catalysed by 3-oxoacyl-[acyl-carrier protein] reductase: U063_0867.
19. (3R)-3-Hydroxydodecanoyl-[acyl-carrier protein] <=> trans-Dodec-2-enoyl-[acp]. (3R)-3-Hydroxydodecanoyl-[acyl-carrier protein] <=> trans-Dodec-2-enoyl-[acp] + H2O (R04965, EC 4.2.1.59). Catalysed by 3-hydroxyacyl-[acyl-carrier-protein] dehydratase: U063_0081.
20. trans-Dodec-2-enoyl-[acp] <=> Dodecanoyl-[acyl-carrier protein]. Dodecanoyl-[acyl-carrier protein] + NAD+ <=> trans-Dodec-2-enoyl-[acp] + NADH + H+ (R04724, EC 1.3.1.9). Catalysed by enoyl-[acyl-carrier protein] reductase I: U063_0535. Alternatively: Dodecanoyl-[acyl-carrier protein] + NADP+ <=> trans-Dodec-2-enoyl-[acp] + NADPH + H+ (R04725, EC 1.3.1.10). Catalysed by enoyl-[acyl-carrier protein] reductase I: U063_0535.
21. Dodecanoyl-[acyl-carrier protein] + Malonyl-[acyl-carrier protein] <=> 3-Oxotetradecanoyl-[acp]. Dodecanoyl-[acyl-carrier protein] + Malonyl-[acyl-carrier protein] <=> 3-Oxotetradecanoyl-[acp] + CO2 + Acyl-carrier protein (R04726, EC 2.3.1.179). Catalysed by 3-oxoacyl-[acyl-carrier-protein] synthase II: U063_0865.
22. 3-Oxotetradecanoyl-[acp] <=> (3R)-3-Hydroxytetradecanoyl-[acyl-carrier protein]. (3R)-3-Hydroxytetradecanoyl-[acyl-carrier protein] + NADP+ <=> 3-Oxotetradecanoyl-[acp] + NADPH + H+ (R04566, EC 1.1.1.100). Catalysed by 3-oxoacyl-[acyl-carrier protein] reductase: U063_0867.
23. (3R)-3-Hydroxytetradecanoyl-[acyl-carrier protein] <=> trans-Tetradec-2-enoyl-[acp]. (3R)-3-Hydroxytetradecanoyl-[acyl-carrier protein] <=> trans-Tetradec-2-enoyl-[acp] + H2O (R04568, EC 4.2.1.59). Catalysed by 3-hydroxyacyl-[acyl-carrier-protein] dehydratase: U063_0081.
24. trans-Tetradec-2-enoyl-[acp] <=> Tetradecanoyl-[acp]. Tetradecanoyl-[acp] + NAD+ <=> trans-Tetradec-2-enoyl-[acp] + NADH + H+ (R04966, EC 1.3.1.9). Catalysed by enoyl-[acyl-carrier protein] reductase I: U063_0535. Alternatively: Tetradecanoyl-[acp] + NADP+ <=> trans-Tetradec-2-enoyl-[acp] + NADPH + H+ (R04967, EC 1.3.1.10). Catalysed by enoyl-[acyl-carrier protein] reductase I: U063_0535.
25. Tetradecanoyl-[acp] + Malonyl-[acyl-carrier protein] <=> 3-Oxohexadecanoyl-[acp]. Tetradecanoyl-[acp] + Malonyl-[acyl-carrier protein] <=> 3-Oxohexadecanoyl-[acp] + CO2 + Acyl-carrier protein (R04968, EC 2.3.1.179). Catalysed by 3-oxoacyl-[acyl-carrier-protein] synthase II: U063_0865.
26. 3-Oxohexadecanoyl-[acp] <=> (3R)-3-Hydroxypalmitoyl-[acyl-carrier protein]. (3R)-3-Hydroxypalmitoyl-[acyl-carrier protein] + NADP+ <=> 3-Oxohexadecanoyl-[acp] + NADPH + H+ (R04543, EC 1.1.1.100). Catalysed by 3-oxoacyl-[acyl-carrier protein] reductase: U063_0867.
27. (3R)-3-Hydroxypalmitoyl-[acyl-carrier protein] <=> trans-Hexadec-2-enoyl-[acp]. (3R)-3-Hydroxypalmitoyl-[acyl-carrier protein] <=> trans-Hexadec-2-enoyl-[acp] + H2O (R04544, EC 4.2.1.59). Catalysed by 3-hydroxyacyl-[acyl-carrier-protein] dehydratase: U063_0081.
28. trans-Hexadec-2-enoyl-[acp] <=> Hexadecanoyl-[acp]. Hexadecanoyl-[acp] + NAD+ <=> trans-Hexadec-2-enoyl-[acp] + NADH + H+ (R04969, EC 1.3.1.9). Catalysed by enoyl-[acyl-carrier protein] reductase I: U063_0535. Alternatively: Hexadecanoyl-[acp] + NADP+ <=> trans-Hexadec-2-enoyl-[acp] + NADPH + H+ (R04970, EC 1.3.1.10). Catalysed by enoyl-[acyl-carrier protein] reductase I: U063_0535.

## Heme biosynthesis, plants and bacteria, glutamate => heme (module M00121, complete in this genome)
1. L-Glutamate <=> L-Glutamyl-tRNA(Glu). tRNA(Glu) + L-Glutamate + ATP <=> L-Glutamyl-tRNA(Glu) + Diphosphate + AMP (R05578, EC 6.1.1.17). Catalysed by glutamyl-tRNA synthetase: U063_0947, U063_1196.
2. L-Glutamyl-tRNA(Glu) <=> (S)-4-Amino-5-oxopentanoate. L-Glutamyl-tRNA(Glu) + NADPH + H+ <=> (S)-4-Amino-5-oxopentanoate + tRNA(Glu) + NADP+ (R04109, EC 1.2.1.70). Catalysed by glutamyl-tRNA reductase: U063_0581.
3. (S)-4-Amino-5-oxopentanoate <=> 5-Aminolevulinate. 5-Aminolevulinate <=> (S)-4-Amino-5-oxopentanoate (R02272, EC 5.4.3.8). Catalysed by glutamate-1-semialdehyde 2,1-aminomutase: U063_0646.
4. 5-Aminolevulinate <=> Porphobilinogen. 2 5-Aminolevulinate <=> Porphobilinogen + 2 H2O (R00036, EC 4.2.1.24). Catalysed by porphobilinogen synthase: U063_0502.
5. Porphobilinogen <=> Hydroxymethylbilane. 4 Porphobilinogen + H2O <=> Hydroxymethylbilane + 4 Ammonia (R00084, EC 2.5.1.61). Catalysed by hydroxymethylbilane synthase: U063_0579.
6. Hydroxymethylbilane <=> Uroporphyrinogen III. Hydroxymethylbilane <=> Uroporphyrinogen III + H2O (R03165, EC 4.2.1.75). Catalysed by uroporphyrinogen-III synthase: U063_0123.
7. Uroporphyrinogen III <=> Coproporphyrinogen III. Uroporphyrinogen III <=> Coproporphyrinogen III + 4 CO2 (R03197, EC 4.1.1.37). Catalysed by uroporphyrinogen decarboxylase: U063_0910.
8. Coproporphyrinogen III <=> Protoporphyrinogen IX. Coproporphyrinogen III + 2 S-Adenosyl-L-methionine <=> Protoporphyrinogen IX + 2 CO2 + 2 L-Methionine + 2 5'-Deoxyadenosine (R06895, EC 1.3.98.3). Catalysed by oxygen-independent coproporphyrinogen III oxidase: U063_0969.
9. Protoporphyrinogen IX <=> Protoporphyrin. Protoporphyrinogen IX + 3 Acceptor <=> Protoporphyrin + 3 Reduced acceptor (R12605, EC 1.3.99.-). Catalysed by protoporphyrinogen IX oxidase: U063_1506.
10. Protoporphyrin <=> Heme. Protoporphyrin + Fe2+ <=> Heme + 2 H+ (R00310, EC 4.98.1.1). Catalysed by protoporphyrin/coproporphyrin ferrochelatase: U063_1390.

## Deoxyribonucleotide biosynthesis, ADP/GDP/CDP/UDP => dATP/dGTP/dCTP/dUTP (module M00053, complete in this genome)
1. ADP <=> dADP. dADP + Thioredoxin disulfide + H2O <=> Thioredoxin + ADP (R02017, EC 1.17.4.1). Catalysed by ribonucleoside-diphosphate reductase alpha chain: U063_0984; ribonucleoside-diphosphate reductase beta chain: U063_1405.
2. dADP <=> dATP. ATP + dADP <=> ADP + dATP (R01137, EC 2.7.4.6). Catalysed by nucleoside-diphosphate kinase: U063_0538.
3. New starting compound: GDP <=> dGDP. dGDP + Thioredoxin disulfide + H2O <=> GDP + Thioredoxin (R02019, EC 1.17.4.1). Catalysed by ribonucleoside-diphosphate reductase alpha chain: U063_0984; ribonucleoside-diphosphate reductase beta chain: U063_1405.
4. dGDP <=> dGTP. ATP + dGDP <=> ADP + dGTP (R01857, EC 2.7.4.6). Catalysed by nucleoside-diphosphate kinase: U063_0538.
5. New starting compound: CDP <=> dCDP. dCDP + Thioredoxin disulfide + H2O <=> Thioredoxin + CDP (R02024, EC 1.17.4.1). Catalysed by ribonucleoside-diphosphate reductase alpha chain: U063_0984; ribonucleoside-diphosphate reductase beta chain: U063_1405.
6. dCDP <=> dCTP. ATP + dCDP <=> ADP + dCTP (R02326, EC 2.7.4.6). Catalysed by nucleoside-diphosphate kinase: U063_0538.
7. New starting compound: UDP <=> dUDP. dUDP + Thioredoxin disulfide + H2O <=> Thioredoxin + UDP (R02018, EC 1.17.4.1). Catalysed by ribonucleoside-diphosphate reductase alpha chain: U063_0984; ribonucleoside-diphosphate reductase beta chain: U063_1405.
8. dUDP <=> dUTP. ATP + dUDP <=> ADP + dUTP (R02331, EC 2.7.4.6). Catalysed by nucleoside-diphosphate kinase: U063_0538.

## PreQ1 biosynthesis, GTP => 7-Aminomethyl-7-deazaguanine (module M00988, complete in this genome)
1. GTP <=> Formamidopyrimidine nucleoside triphosphate. GTP + H2O <=> Formamidopyrimidine nucleoside triphosphate (R00428, EC 3.5.4.16). Catalysed by GTP cyclohydrolase IA: U063_0748; GTP cyclohydrolase I: U063_0713.
2. Formamidopyrimidine nucleoside triphosphate <=> 2,5-Diaminopyrimidine nucleoside triphosphate. Formamidopyrimidine nucleoside triphosphate + H2O <=> 2,5-Diaminopyrimidine nucleoside triphosphate + Formate (R05046, EC 3.5.4.16). Catalysed by GTP cyclohydrolase IA: U063_0748; GTP cyclohydrolase I: U063_0713.
3. 2,5-Diaminopyrimidine nucleoside triphosphate <=> 2,5-Diamino-6-(5'-triphosphoryl-3',4'-trihydroxy-2'-oxopentyl)-amino-4-oxopyrimidine (R05048, EC 3.5.4.16). Catalysed by GTP cyclohydrolase IA: U063_0748; GTP cyclohydrolase I: U063_0713.
4. 2,5-Diamino-6-(5'-triphosphoryl-3',4'-trihydroxy-2'-oxopentyl)-amino-4-oxopyrimidine <=> 7,8-Dihydroneopterin 3'-triphosphate. 7,8-Dihydroneopterin 3'-triphosphate + H2O <=> 2,5-Diamino-6-(5'-triphosphoryl-3',4'-trihydroxy-2'-oxopentyl)-amino-4-oxopyrimidine (R04639, EC 3.5.4.16). Catalysed by GTP cyclohydrolase IA: U063_0748; GTP cyclohydrolase I: U063_0713.
5. 7,8-Dihydroneopterin 3'-triphosphate <=> 6-Carboxy-5,6,7,8-tetrahydropterin. 7,8-Dihydroneopterin 3'-triphosphate + H2O <=> 6-Carboxy-5,6,7,8-tetrahydropterin + Acetaldehyde + Triphosphate (R09959, EC 4.1.2.50). Catalysed by 6-pyruvoyltetrahydropterin/6-carboxytetrahydropterin synthase: U063_0744.
6. 6-Carboxy-5,6,7,8-tetrahydropterin <=> 7-Carboxy-7-carbaguanine. 6-Carboxy-5,6,7,8-tetrahydropterin <=> 7-Carboxy-7-carbaguanine + Ammonia (R10002, EC 4.3.99.3). Catalysed by 7-carboxy-7-deazaguanine synthase: U063_0743.
7. 7-Carboxy-7-carbaguanine <=> 7-Cyano-7-carbaguanine. 2 ATP + Ammonia + 7-Carboxy-7-carbaguanine <=> 2 AMP + 2 Diphosphate + 7-Cyano-7-carbaguanine (R09978, EC 6.3.4.20). Catalysed by 7-cyano-7-deazaguanine synthase: U063_0942.
8. 7-Cyano-7-carbaguanine <=> 7-Aminomethyl-7-carbaguanine. 7-Aminomethyl-7-carbaguanine + 2 NADP+ <=> 7-Cyano-7-carbaguanine + 2 NADPH + 2 H+ (R07605, EC 1.7.1.13). Catalysed by 7-cyano-7-deazaguanine reductase: U063_0100.

## Shikimate pathway, phosphoenolpyruvate + erythrose-4P => chorismate (module M00022, complete in this genome)
1. Phosphoenolpyruvate + D-Erythrose 4-phosphate <=> 2-Dehydro-3-deoxy-D-arabino-heptonate 7-phosphate. Phosphoenolpyruvate + D-Erythrose 4-phosphate + H2O <=> 2-Dehydro-3-deoxy-D-arabino-heptonate 7-phosphate + Orthophosphate (R01826, EC 2.5.1.54). Catalysed by 3-deoxy-7-phosphoheptulonate synthase: U063_0473.
2. 2-Dehydro-3-deoxy-D-arabino-heptonate 7-phosphate <=> 3-Dehydroquinate. 2-Dehydro-3-deoxy-D-arabino-heptonate 7-phosphate <=> 3-Dehydroquinate + Orthophosphate (R03083, EC 4.2.3.4). Catalysed by 3-dehydroquinate synthase: U063_0623.
3. 3-Dehydroquinate <=> 3-Dehydroshikimate. 3-Dehydroquinate <=> 3-Dehydroshikimate + H2O (R03084, EC 4.2.1.10). Catalysed by 3-dehydroquinate dehydratase II: U063_1242.
4. 3-Dehydroshikimate <=> Shikimate. Shikimate + NADP+ <=> 3-Dehydroshikimate + NADPH + H+ (R02413, EC 1.1.1.25). Catalysed by shikimate dehydrogenase: U063_0357.
5. Shikimate <=> Shikimate 3-phosphate. ATP + Shikimate <=> ADP + Shikimate 3-phosphate (R02412, EC 2.7.1.71). Catalysed by shikimate kinase: U063_0496.
6. Shikimate 3-phosphate <=> 5-O-(1-Carboxyvinyl)-3-phosphoshikimate. Phosphoenolpyruvate + Shikimate 3-phosphate <=> Orthophosphate + 5-O-(1-Carboxyvinyl)-3-phosphoshikimate (R03460, EC 2.5.1.19). Catalysed by 3-phosphoshikimate 1-carboxyvinyltransferase: U063_1365.
7. 5-O-(1-Carboxyvinyl)-3-phosphoshikimate <=> Chorismate. 5-O-(1-Carboxyvinyl)-3-phosphoshikimate <=> Chorismate + Orthophosphate (R01714, EC 4.2.3.5). Catalysed by chorismate synthase: U063_0967.

## Citrate cycle, first carbon oxidation, oxaloacetate => 2-oxoglutarate (module M00010, complete in this genome)
1. Oxaloacetate + Acetyl-CoA <=> Citrate. Citrate + CoA <=> Acetyl-CoA + H2O + Oxaloacetate (R00351, EC 2.3.3.1). Catalysed by citrate synthase: U063_0027.
2. Citrate <=> Isocitrate. Citrate <=> cis-Aconitate + H2O (R01325, EC 4.2.1.3). Catalysed by aconitate hydratase 2 / 2-methylisocitrate dehydratase: U063_1084. Then: Isocitrate <=> cis-Aconitate + H2O (R01900, EC 4.2.1.3). Catalysed by aconitate hydratase 2 / 2-methylisocitrate dehydratase: U063_1084. Alternatively: Citrate <=> Isocitrate (R01324, EC 4.2.1.3). Catalysed by aconitate hydratase 2 / 2-methylisocitrate dehydratase: U063_1084.
3. Isocitrate <=> 2-Oxoglutarate. Isocitrate + NADP+ <=> Oxalosuccinate + NADPH + H+ (R01899, EC 1.1.1.42). Catalysed by isocitrate dehydrogenase: U063_0028. Then: Oxalosuccinate <=> 2-Oxoglutarate + CO2 (R00268, EC 1.1.1.42). Catalysed by isocitrate dehydrogenase: U063_0028. Alternatively: Isocitrate + NADP+ <=> 2-Oxoglutarate + CO2 + NADPH + H+ (R00267, EC 1.1.1.42). Catalysed by isocitrate dehydrogenase: U063_0028.

## UDP-MurNAc biosynthesis, Fru-6P => UDP-MurNAc (module M00995, complete in this genome)
1. D-Fructose 6-phosphate <=> D-Glucosamine 6-phosphate. L-Glutamine + D-Fructose 6-phosphate <=> L-Glutamate + D-Glucosamine 6-phosphate (R00768, EC 2.6.1.16). Catalysed by glutamine---fructose-6-phosphate transaminase (isomerizing): U063_1549.
2. D-Glucosamine 6-phosphate <=> alpha-D-Glucosamine 1-phosphate. alpha-D-Glucosamine 1-phosphate <=> D-Glucosamine 6-phosphate (R02060, EC 5.4.2.10). Catalysed by phosphoglucosamine mutase: U063_0419.
3. alpha-D-Glucosamine 1-phosphate <=> N-Acetyl-alpha-D-glucosamine 1-phosphate. Acetyl-CoA + alpha-D-Glucosamine 1-phosphate <=> CoA + N-Acetyl-alpha-D-glucosamine 1-phosphate (R05332, EC 2.3.1.157). Catalysed by bifunctional UDP-N-acetylglucosamine pyrophosphorylase / glucosamine-1-phosphate N-acetyltransferase: U063_0989.
4. N-Acetyl-alpha-D-glucosamine 1-phosphate <=> UDP-N-acetyl-alpha-D-glucosamine. UTP + N-Acetyl-alpha-D-glucosamine 1-phosphate <=> Diphosphate + UDP-N-acetyl-alpha-D-glucosamine (R00416, EC 2.7.7.23). Catalysed by bifunctional UDP-N-acetylglucosamine pyrophosphorylase / glucosamine-1-phosphate N-acetyltransferase: U063_0989.
5. UDP-N-acetyl-alpha-D-glucosamine <=> UDP-N-acetyl-3-(1-carboxyvinyl)-D-glucosamine. Phosphoenolpyruvate + UDP-N-acetyl-alpha-D-glucosamine <=> UDP-N-acetyl-3-(1-carboxyvinyl)-D-glucosamine + Orthophosphate (R00660, EC 2.5.1.7). Catalysed by UDP-N-acetylglucosamine 1-carboxyvinyltransferase: U063_0952.
6. UDP-N-acetyl-3-(1-carboxyvinyl)-D-glucosamine <=> UDP-N-acetylmuramate. UDP-N-acetylmuramate + NAD+ <=> UDP-N-acetyl-3-(1-carboxyvinyl)-D-glucosamine + NADH + H+ (R03191, EC 1.3.1.98). Catalysed by UDP-N-acetylmuramate dehydrogenase: U063_0253. Alternatively: UDP-N-acetylmuramate + NADP+ <=> UDP-N-acetyl-3-(1-carboxyvinyl)-D-glucosamine + NADPH + H+ (R03192, EC 1.3.1.98). Catalysed by UDP-N-acetylmuramate dehydrogenase: U063_0253.

## Tryptophan biosynthesis, chorismate => tryptophan (module M00023, complete in this genome)
1. Chorismate <=> Anthranilate. Chorismate + Ammonia <=> Anthranilate + Pyruvate + H2O (R00985, EC 4.1.3.27). Catalysed by anthranilate synthase component I: U063_0324; anthranilate synthase component II: U063_0325. Alternatively: Chorismate + L-Glutamine <=> Anthranilate + Pyruvate + L-Glutamate (R00986, EC 4.1.3.27). Catalysed by anthranilate synthase component I: U063_0324; anthranilate synthase component II: U063_0325.
2. Anthranilate <=> N-(5-Phospho-D-ribosyl)anthranilate. N-(5-Phospho-D-ribosyl)anthranilate + Diphosphate <=> Anthranilate + 5-Phospho-alpha-D-ribose 1-diphosphate (R01073, EC 2.4.2.18). Catalysed by anthranilate phosphoribosyltransferase: U063_0326.
3. N-(5-Phospho-D-ribosyl)anthranilate <=> 1-(2-Carboxyphenylamino)-1-deoxy-D-ribulose 5-phosphate (R03509, EC 5.3.1.24). Catalysed by indole-3-glycerol phosphate synthase / phosphoribosylanthranilate isomerase: U063_0327.
4. 1-(2-Carboxyphenylamino)-1-deoxy-D-ribulose 5-phosphate <=> Indoleglycerol phosphate. 1-(2-Carboxyphenylamino)-1-deoxy-D-ribulose 5-phosphate <=> Indoleglycerol phosphate + CO2 + H2O (R03508, EC 4.1.1.48). Catalysed by indole-3-glycerol phosphate synthase: U063_0616; indole-3-glycerol phosphate synthase / phosphoribosylanthranilate isomerase: U063_0327.
5. Indoleglycerol phosphate <=> L-Tryptophan. L-Serine + Indoleglycerol phosphate <=> L-Tryptophan + D-Glyceraldehyde 3-phosphate + H2O (R02722, EC 4.2.1.20). Catalysed by tryptophan synthase alpha chain: U063_0329; tryptophan synthase beta chain: U063_0328.

## Threonine biosynthesis, aspartate => homoserine => threonine (module M00018, complete in this genome)
1. L-Aspartate <=> 4-Phospho-L-aspartate. ATP + L-Aspartate <=> ADP + 4-Phospho-L-aspartate (R00480, EC 2.7.2.4). Catalysed by aspartate kinase: U063_0118.
2. 4-Phospho-L-aspartate <=> L-Aspartate 4-semialdehyde. L-Aspartate 4-semialdehyde + Orthophosphate + NADP+ <=> 4-Phospho-L-aspartate + NADPH + H+ (R02291, EC 1.2.1.11). Catalysed by aspartate-semialdehyde dehydrogenase: U063_0162.
3. L-Aspartate 4-semialdehyde <=> L-Homoserine. L-Homoserine + NAD+ <=> L-Aspartate 4-semialdehyde + NADH + H+ (R01773, EC 1.1.1.3). Catalysed by homoserine dehydrogenase: U063_1126. Alternatively: L-Homoserine + NADP+ <=> L-Aspartate 4-semialdehyde + NADPH + H+ (R01775, EC 1.1.1.3). Catalysed by homoserine dehydrogenase: U063_1126.
4. L-Homoserine <=> O-Phospho-L-homoserine. ATP + L-Homoserine <=> ADP + O-Phospho-L-homoserine (R01771, EC 2.7.1.39). Catalysed by homoserine kinase: U063_1254.
5. O-Phospho-L-homoserine <=> L-Threonine. O-Phospho-L-homoserine + H2O <=> L-Threonine + Orthophosphate (R01466, EC 4.2.3.1). Catalysed by threonine synthase: U063_0441.

## Pyrimidine deoxyribonucleotide biosynthesis, UDP => dTTP (module M00938, complete in this genome)
1. UDP <=> dUDP. Reaction R02018 (U063_0984, U063_1405), as in step 7 of module M00053.
2. dUDP <=> dUTP. Reaction R02331 (U063_0538), as in step 8 of module M00053.
3. dUTP <=> dUMP. dUTP + H2O <=> dUMP + Diphosphate (R02100, EC 3.6.1.23). Catalysed by dUTP diphosphatase: U063_1168.
4. dUMP <=> dTMP. 5,10-Methylenetetrahydrofolate + dUMP + NADPH + H+ <=> Tetrahydrofolate + dTMP + NADP+ (R06613, EC 2.1.1.148). Catalysed by thymidylate synthase (FAD): U063_1550.
5. dTMP <=> dTDP. ATP + dTMP <=> ADP + dTDP (R02094, EC 2.7.4.9). Catalysed by dTMP kinase: U063_1496.
6. dTDP <=> dTTP. ATP + dTDP <=> ADP + dTTP (R02093, EC 2.7.4.6). Catalysed by nucleoside-diphosphate kinase: U063_0538.

## CMP-Pse5Ac7Ac biosynthesis, UDP-GlcNAc => CMP-Pse5Ac7Ac (module M01007, complete in this genome)
1. UDP-N-acetyl-alpha-D-glucosamine <=> UDP-2-acetamido-2,6-dideoxy-beta-L-arabino-hexos-4-ulose. UDP-N-acetyl-alpha-D-glucosamine <=> UDP-2-acetamido-2,6-dideoxy-beta-L-arabino-hexos-4-ulose + H2O (R09697, EC 4.2.1.115). Catalysed by UDP-N-acetylglucosamine 4,6-dehydratase: U063_1144.
2. UDP-2-acetamido-2,6-dideoxy-beta-L-arabino-hexos-4-ulose <=> UDP-4-amino-4,6-dideoxy-N-acetyl-beta-L-altrosamine. UDP-4-amino-4,6-dideoxy-N-acetyl-beta-L-altrosamine + 2-Oxoglutarate <=> UDP-2-acetamido-2,6-dideoxy-beta-L-arabino-hexos-4-ulose + L-Glutamate (R09825, EC 2.6.1.92). Catalysed by UDP-4-amino-4,6-dideoxy-L-N-acetyl-beta-L-altrosamine transaminase: U063_1403.
3. UDP-4-amino-4,6-dideoxy-N-acetyl-beta-L-altrosamine <=> UDP-2,4-bis(acetamido)-2,4,6-trideoxy-beta-L-altropyranose. UDP-4-amino-4,6-dideoxy-N-acetyl-beta-L-altrosamine + Acetyl-CoA <=> UDP-2,4-bis(acetamido)-2,4,6-trideoxy-beta-L-altropyranose + CoA (R09842, EC 2.3.1.202). Catalysed by UDP-4-amino-4,6-dideoxy-N-acetyl-beta-L-altrosamine N-acetyltransferase: U063_0669.
4. UDP-2,4-bis(acetamido)-2,4,6-trideoxy-beta-L-altropyranose <=> 2,4-Bis(acetamido)-2,4,6-trideoxy-beta-L-altropyranose. UDP-2,4-bis(acetamido)-2,4,6-trideoxy-beta-L-altropyranose + H2O <=> 2,4-Bis(acetamido)-2,4,6-trideoxy-beta-L-altropyranose + UDP (R09834, EC 3.6.1.57). Catalysed by UDP-2,4-diacetamido-2,4,6-trideoxy-beta-L-altropyranose hydrolase: U063_0668.
5. 2,4-Bis(acetamido)-2,4,6-trideoxy-beta-L-altropyranose <=> Pseudaminic acid. 2,4-Bis(acetamido)-2,4,6-trideoxy-beta-L-altropyranose + Phosphoenolpyruvate + H2O <=> Pseudaminic acid + Orthophosphate (R09841, EC 2.5.1.97). Catalysed by pseudaminic acid synthase: U063_0520.
6. Pseudaminic acid <=> CMP-pseudaminic acid. Pseudaminic acid + CTP <=> CMP-pseudaminic acid + Diphosphate (R09843, EC 2.7.7.81). Catalysed by pseudaminic acid cytidylyltransferase: U063_0667.

## Guanine ribonucleotide biosynthesis, IMP => GDP,GTP (module M00050, complete in this genome)
1. IMP <=> Xanthosine 5'-phosphate. IMP + NAD+ + H2O <=> Xanthosine 5'-phosphate + NADH + H+ (R01130, EC 1.1.1.205). Catalysed by IMP dehydrogenase: U063_1133.
2. Xanthosine 5'-phosphate <=> GMP. ATP + Xanthosine 5'-phosphate + Ammonia <=> AMP + Diphosphate + GMP (R01230, EC 6.3.5.2). Catalysed by GMP synthase (glutamine-hydrolysing): U063_1357. Alternatively: ATP + Xanthosine 5'-phosphate + L-Glutamine + H2O <=> AMP + Diphosphate + GMP + L-Glutamate (R01231, EC 6.3.5.2). Catalysed by GMP synthase (glutamine-hydrolysing): U063_1357.
3. GMP <=> GDP. ATP + GMP <=> ADP + GDP (R00332, EC 2.7.4.8). Catalysed by guanylate kinase: U063_0662.
4. GDP <=> GTP. ATP + GDP <=> ADP + GTP (R00330, EC 2.7.4.6). Catalysed by nucleoside-diphosphate kinase: U063_0538.

## Pyrimidine ribonucleotide biosynthesis, UMP => UDP/UTP,CDP/CTP (module M00052, complete in this genome)
1. UMP <=> UDP. ATP + UMP <=> ADP + UDP (R00158, EC 2.7.4.22). Catalysed by uridylate kinase: U063_1082.
2. UDP <=> UTP. ATP + UDP <=> ADP + UTP (R00156, EC 2.7.4.6). Catalysed by nucleoside-diphosphate kinase: U063_0538.
3. UTP <=> CTP. ATP + UTP + Ammonia <=> ADP + Orthophosphate + CTP (R00571, EC 6.3.4.2). Catalysed by CTP synthase: U063_1305. Alternatively: ATP + UTP + L-Glutamine + H2O <=> ADP + Orthophosphate + CTP + L-Glutamate (R00573, EC 6.3.4.2). Catalysed by CTP synthase: U063_1305.
4. CTP <=> CDP. ATP + CDP <=> ADP + CTP (R00570, EC 2.7.4.6). Catalysed by nucleoside-diphosphate kinase: U063_0538.

## ADP-LDmanHep biosynthesis, sedoheptulose-7P => ADP-LDmanHep (module M00064, complete in this genome)
1. Sedoheptulose 7-phosphate <=> D-glycero-beta-D-manno-Heptose 7-phosphate (R05645, EC 5.3.1.28). Catalysed by D-sedoheptulose 7-phosphate isomerase: U063_1160.
2. D-glycero-beta-D-manno-Heptose 7-phosphate <=> D-glycero-beta-D-manno-Heptose 1,7-bisphosphate. ATP + D-glycero-beta-D-manno-Heptose 7-phosphate <=> ADP + D-glycero-beta-D-manno-Heptose 1,7-bisphosphate (R05646, EC 2.7.1.167). Catalysed by D-beta-D-heptose 7-phosphate kinase / D-beta-D-heptose 1-phosphate adenosyltransferase: U063_1161.
3. D-glycero-beta-D-manno-Heptose 1,7-bisphosphate <=> D-glycero-beta-D-manno-Heptose 1-phosphate. D-glycero-beta-D-manno-Heptose 1,7-bisphosphate + H2O <=> D-glycero-beta-D-manno-Heptose 1-phosphate + Orthophosphate (R05647, EC 3.1.3.82). Catalysed by D-glycero-D-manno-heptose 1,7-bisphosphate phosphatase: U063_1163.
4. D-glycero-beta-D-manno-Heptose 1-phosphate <=> ADP-D-glycero-beta-D-manno-heptose. ATP + D-glycero-beta-D-manno-Heptose 1-phosphate <=> Diphosphate + ADP-D-glycero-beta-D-manno-heptose (R05644, EC 2.7.7.70). Catalysed by D-beta-D-heptose 7-phosphate kinase / D-beta-D-heptose 1-phosphate adenosyltransferase: U063_1161.
5. ADP-D-glycero-beta-D-manno-heptose <=> ADP-L-glycero-beta-D-manno-heptose (R05176, EC 5.1.3.20). Catalysed by ADP-L-glycero-D-manno-heptose 6-epimerase: U063_1162.

## Pentose phosphate pathway, non-oxidative phase, fructose-6P => ribose-5P (module M00007, complete in this genome)
1. D-Fructose 6-phosphate + D-Glyceraldehyde 3-phosphate <=> D-Erythrose 4-phosphate + D-Xylulose 5-phosphate (R01067, EC 2.2.1.1). Catalysed by transketolase: U063_1292.
2. D-Erythrose 4-phosphate + D-Fructose 6-phosphate <=> Sedoheptulose 7-phosphate + D-Glyceraldehyde 3-phosphate. Sedoheptulose 7-phosphate + D-Glyceraldehyde 3-phosphate <=> D-Erythrose 4-phosphate + D-Fructose 6-phosphate (R08575, EC 2.2.1.2). Catalysed by transaldolase: U063_1517.
3. Sedoheptulose 7-phosphate + D-Glyceraldehyde 3-phosphate <=> D-Ribose 5-phosphate + D-Xylulose 5-phosphate (R01641, EC 2.2.1.1). Catalysed by transketolase: U063_1292.
4. D-Xylulose 5-phosphate <=> D-Ribulose 5-phosphate. D-Ribulose 5-phosphate <=> D-Xylulose 5-phosphate (R01529, EC 5.1.3.1). Catalysed by ribulose-phosphate 3-epimerase: U063_1570.
5. D-Ribulose 5-phosphate <=> D-Ribose 5-phosphate. D-Ribose 5-phosphate <=> D-Ribulose 5-phosphate (R01056, EC 5.3.1.6). Catalysed by ribose 5-phosphate isomerase B: U063_0879.

## Coenzyme A biosynthesis, pantothenate => CoA (module M00120, complete in this genome)
1. Pantothenate <=> D-4'-Phosphopantothenate. ATP + Pantothenate <=> ADP + D-4'-Phosphopantothenate (R03018, EC 2.7.1.33). Catalysed by type III pantothenate kinase: U063_1165.
2. D-4'-Phosphopantothenate <=> (R)-4'-Phosphopantothenoyl-L-cysteine. CTP + D-4'-Phosphopantothenate + L-Cysteine <=> CMP + Diphosphate + (R)-4'-Phosphopantothenoyl-L-cysteine (R04231, EC 6.3.2.5). Catalysed by phosphopantothenoylcysteine decarboxylase / phosphopantothenate---cysteine ligase: U063_1145.
3. (R)-4'-Phosphopantothenoyl-L-cysteine <=> Pantetheine 4'-phosphate. (R)-4'-Phosphopantothenoyl-L-cysteine <=> Pantetheine 4'-phosphate + CO2 (R03269, EC 4.1.1.36). Catalysed by phosphopantothenoylcysteine decarboxylase / phosphopantothenate---cysteine ligase: U063_1145.
4. Pantetheine 4'-phosphate <=> Dephospho-CoA. ATP + Pantetheine 4'-phosphate <=> Diphosphate + Dephospho-CoA (R03035, EC 2.7.7.3). Catalysed by pantetheine-phosphate adenylyltransferase: U063_1497.
5. Dephospho-CoA <=> CoA. ATP + Dephospho-CoA <=> ADP + CoA (R00130, EC 2.7.1.24). Catalysed by dephospho-CoA kinase: U063_1135.

## Biotin biosynthesis, pimeloyl-ACP/CoA => biotin (module M00123, complete in this genome)
1. Pimeloyl-[acyl-carrier protein] <=> 8-Amino-7-oxononanoate. Pimeloyl-[acyl-carrier protein] + L-Alanine <=> 8-Amino-7-oxononanoate + Acyl-carrier protein + CO2 (R10124, EC 2.3.1.47). Catalysed by 8-amino-7-oxononanoate synthase: U063_0904.
2. New starting compound: Pimeloyl-CoA <=> 8-Amino-7-oxononanoate. Pimeloyl-CoA + L-Alanine <=> 8-Amino-7-oxononanoate + CoA + CO2 (R03210, EC 2.3.1.47). Catalysed by 8-amino-7-oxononanoate synthase: U063_0904.
3. 8-Amino-7-oxononanoate <=> 7,8-Diaminononanoate. S-Adenosyl-L-methionine + 8-Amino-7-oxononanoate <=> S-Adenosyl-4-methylthio-2-oxobutanoate + 7,8-Diaminononanoate (R03231, EC 2.6.1.62). Catalysed by adenosylmethionine---8-amino-7-oxononanoate aminotransferase: U063_0697.
4. 7,8-Diaminononanoate <=> Dethiobiotin. ATP + 7,8-Diaminononanoate + CO2 <=> ADP + Orthophosphate + Dethiobiotin (R03182, EC 6.3.3.3). Catalysed by dethiobiotin synthetase: U063_0030.
5. Dethiobiotin <=> Biotin. Dethiobiotin + Sulfur donor + 2 S-Adenosyl-L-methionine + 2 e- + 2 H+ <=> Biotin + 2 L-Methionine + 2 5'-Deoxyadenosine (R01078, EC 2.8.1.6). Catalysed by biotin synthase: U063_0089.

## KDO2-lipid A modification pathway (module M00867, complete in this genome)
1. H. pylori KDO2-lipid A <=> 1-Dephospho-KDO2-lipid A. H. pylori KDO2-lipid A + H2O <=> 1-Dephospho-KDO2-lipid A + Orthophosphate (R12201, EC 3.1.3.-). Catalysed by lipid A 1-phosphatase: U063_0024.
2. 1-Dephospho-KDO2-lipid A <=> 1-PEtN-KDO2-lipid A. Phosphatidylethanolamine + 1-Dephospho-KDO2-lipid A <=> Diacylglycerol + 1-PEtN-KDO2-lipid A (R12202, EC 2.7.8.43). Catalysed by lipid A ethanolaminephosphotransferase: U063_0025.
3. 1-PEtN-KDO2-lipid A <=> 1-PEtN-KDO-lipid A. 1-PEtN-KDO2-lipid A + H2O <=> 1-PEtN-KDO-lipid A + 3-Deoxy-D-manno-octulosonate (R12219, EC 3.2.1.144). Catalysed by 3-deoxy-D-manno-octulosonic acid-hydrolase: U063_0884; 3-deoxy-D-manno-octulosonic acid-hydrolase: U063_0885.
4. 1-PEtN-KDO-lipid A <=> 4'-Dephosphorylated 1-PEtN-KDO-lipid A. 1-PEtN-KDO-lipid A + H2O <=> 4'-Dephosphorylated 1-PEtN-KDO-lipid A + Orthophosphate (R12203, EC 3.1.3.-). Catalysed by lipid A 4'-phosphatase: U063_1619.
5. 4'-Dephosphorylated 1-PEtN-KDO-lipid A <=> H. pylori KDO-lipid A. 4'-Dephosphorylated 1-PEtN-KDO-lipid A + H2O <=> H. pylori KDO-lipid A + (R)-3-(Tetradecanoyloxy)hexadecanoic acid (R12204, EC 3.1.1.-). Catalysed by lipid A 3-O-deacylase: U063_0998.

## Molybdenum cofactor biosynthesis, GTP => molybdenum cofactor (module M00880, complete in this genome)
1. GTP <=> (8S)-3',8-Cyclo-7,8-dihydroguanosine 5'-triphosphate. GTP + S-Adenosyl-L-methionine + Reduced acceptor <=> (8S)-3',8-Cyclo-7,8-dihydroguanosine 5'-triphosphate + 5'-Deoxyadenosine + L-Methionine + Acceptor (R09394, EC 4.1.99.22). Catalysed by GTP 3',8-cyclase: U063_1073.
2. (8S)-3',8-Cyclo-7,8-dihydroguanosine 5'-triphosphate <=> Precursor Z. (8S)-3',8-Cyclo-7,8-dihydroguanosine 5'-triphosphate + H2O <=> Precursor Z + Diphosphate (R11372, EC 4.6.1.17). Catalysed by cyclic pyranopterin monophosphate synthase: U063_1102.
3. Precursor Z <=> Molybdopterin. Precursor Z + 2 Thiocarboxy-[sulfur-carrier protein] <=> Molybdopterin + 2 Sulfur-carrier protein (R09395, EC 2.8.1.12). Catalysed by molybdopterin synthase catalytic subunit: U063_1104.
4. Molybdopterin <=> Adenylated molybdopterin. ATP + Molybdopterin <=> Diphosphate + Adenylated molybdopterin (R09726, EC 2.7.7.75). Catalysed by molybdopterin adenylyltransferase: U063_1103.
5. Adenylated molybdopterin <=> Molybdoenzyme molybdenum cofactor. Adenylated molybdopterin + Molybdate <=> Molybdoenzyme molybdenum cofactor + AMP + H2O (R09735, EC 2.10.1.1). Catalysed by molybdopterin molybdotransferase: U063_0510.

## Menaquinone biosynthesis, modified futalosine pathway (module M00931, complete in this genome)
1. Chorismate <=> 3-[(1-Carboxyvinyl)oxy]benzoate. Chorismate <=> 3-[(1-Carboxyvinyl)oxy]benzoate + H2O (R10666, EC 4.2.1.151). Catalysed by chorismate dehydratase: U063_1083.
